One subsystem of results_no_weight_file (opencobra/cobratoolbox), a genome-scale metabolic model of Escherichia coli str. K-12 substr. MG1655: 183 reactions.
The model file names no subsystems; reactions are grouped by the subsystem or pathway that their identifiers have in BiGG, VMH, KEGG or MetaCyc, so a group may be only a fragment of its pathway.

1. ATP:L-aspartate 4-phosphotransferase
   asp-L + ATP C10H12N5O13P3 <=> 4-Phospho-L-aspartate + ADP C10H12N5O10P2  (cytosol)

2. L-Aspartate-4-semialdehyde:NADP+ oxidoreductase (phosphorylating)
   L-Aspartate 4-semialdehyde + NADP+ + Phosphate <=> 4-Phospho-L-aspartate + H+ + NADPH  (cytosol)

3. L-O-Phosphoserine phosphohydrolase
   H2O + phosphoserine <=> Phosphate + L-Serine  (cytosol)

4. L-serine ammonia-lyase
   L-Serine <=> pyr + NH3  (cytosol)

5. D-serine ammonia-lyase
   D-Serine <=> pyr + NH3  (cytosol)

6. L-Serine:pyruvate aminotransferase
   pyr + L-Serine <=> hpyr + L-Alanine  (cytosol)

7. L-Serine:glyoxylate aminotransferase
   glx + L-Serine <=> gly + hpyr  (cytosol)

8. Glycine:ferricytochrome-c oxidoreductase (deaminating)
   gly + H2O + 2 Cytochrome c3+ <=> glx + 2 H+ + NH3 + 2 Cytochrome c2+  (cytosol)

9. Aminoacetic acid:oxygen oxidoreductase (deaminating)
   gly + H2O + O2 <=> glx + h2o2 + NH3  (cytosol)

10. Glycine:2-oxoglutarate aminotransferase
   akg + gly <=> glu-L + glx  (cytosol)

11. 3-Phosphoserine:2-oxoglutarate aminotransferase
   akg + phosphoserine <=> 3php + glu-L  (cytosol)

12. 3-Phospho-D-glycerate:NAD+ 2-oxidoreductase
   3pg + NAD+ <=> 3php + H+ + NADH  (cytosol)

13. L-2,4-diaminobutyrate:2-oxoglutarate 4-aminotransferase
   L-Aspartate 4-semialdehyde + glu-L <=> akg + L-2,4-Diaminobutyrate  (cytosol)

14. L-2,4-diaminobutyrate acetyltransferase
   Acetyl-CoA + L-2,4-Diaminobutyrate <=> CoA + N-gamma-Acetyldiaminobutyrate  (cytosol)

15. Ectoine hydro-lyase
   N-gamma-Acetyldiaminobutyrate <=> H2O + Ectoine  (cytosol)

16. rxn07840
   akg + O2 + Ectoine <=> CO2 + succ + 5-Hydroxyectoine  (cytosol)

17. L-2,4-diaminobutanoate carboxy-lyase
   L-2,4-Diaminobutyrate <=> CO2 + 1,3-Propanediamine  (cytosol)

18. S-Adenosyl-L-methionine:glycine methyltransferase
   amet + gly <=> S-Adenosyl-L-homocysteine + Sarcosine C3H7NO2  (cytosol)

19. S-Adenosyl-L-methionine:guanidinoacetate N-methyltransferase
   amet + Guanidinoacetate <=> S-Adenosyl-L-homocysteine + Creatine cytosol  (cytosol)

20. Creatine amidinohydrolase
   H2O + Creatine cytosol <=> Urea CH4N2O + Sarcosine C3H7NO2  (cytosol)

21. Sarcosine:oxygen oxidoreductase (demethylating)
   H2O + O2 + Sarcosine C3H7NO2 <=> fald + gly + h2o2  (cytosol)

22. Sarcosine:(acceptor) oxidoreductase (demethylating)
   H2O + A + Sarcosine C3H7NO2 <=> fald + gly + AH2  (cytosol)

23. Choline:(acceptor) 1-oxidoreductase
   A + chol <=> AH2 + Betaine aldehyde  (cytosol)

24. N,N-Dimethylglycine:(acceptor) oxidoreductase (demethylating)
   H2O + A + N,N-Dimethylglycine <=> fald + AH2 + Sarcosine C3H7NO2  (cytosol)

25. Choline:oxygen 1-oxidoreductase
   O2 + chol <=> h2o2 + Betaine aldehyde  (cytosol)

26. p-cumic alcohol:NAD+ oxidoreductase
   H2O + NAD+ + Betaine aldehyde <=> 2 H+ + NADH + glyb  (cytosol)

27. p-Cumic alcohol:NADP+ oxidoreductase
   H2O + NADP+ + Betaine aldehyde <=> 2 H+ + NADPH + glyb  (cytosol)

28. Trimethylaminoacetate:L-homosysteine S-methyltransferase
   Homocysteine + glyb <=> L-Methionine + N,N-Dimethylglycine  (cytosol)

29. betaine aldehyde:oxygen oxidoreductase
   H2O + O2 + Betaine aldehyde <=> h2o2 + glyb  (cytosol)

30. choline,reduced-ferredoxin:oxygen oxidoreductase
   2 H+ + O2 + 2 Reducedferredoxin + chol <=> 2 H2O + 2 Oxidizedferredoxin + Betaine aldehyde  (cytosol)

31. choline dehydrogenase
   NAD+ + chol <=> H+ + NADH + Betaine aldehyde  (cytosol)

32. rxn12191
   NADP+ + chol <=> H+ + NADPH + Betaine aldehyde  (cytosol)

33. Succinyl-CoA:glycine C-succinyl-transferase(decarboxylating)
   Acetyl-CoA + gly <=> L-2-Amino-3-oxobutanoate + CoA  (cytosol)

34. L-Threonine:NAD+ oxidoreductase
   NAD+ + L-Threonine <=> L-2-Amino-3-oxobutanoate + H+ + NADH  (cytosol)

35. L-Arginine:glycine amidinotransferase
   arg-L + gly <=> Ornithine + Guanidinoacetate  (cytosol)

36. L-Threonine acetaldehyde-lyase
   L-Threonine <=> Acetaldehyde + gly  (cytosol)

37. L-Allothreonine acetaldehyde-lyase
   athr-L <=> Acetaldehyde + gly  (cytosol)

38. Succinyl-CoA:glycine C-succinyl-transferase(decarboxylating)
   gly + Succinyl-CoA <=> 5aop + CO2 + CoA  (cytosol)

39. 5,10-Methylenetetrahydrofolate:glycine hydroxymethyltransferase
   gly + H2O + 5,10-Methylenetetrahydrofolate <=> thf + L-Serine  (cytosol)

40. L-2-Amino-3-hydroxypropionic acid racemase
   L-Serine <=> D-Serine  (cytosol)

41. rxn02047
   D-Serine + 2-Amino-5-guanidinovaleric acid <=> orn + D-Lombricine  (cytosol)

42. ATP:lombricine N-phosphotransferase
   ATP C10H12N5O13P3 + D-Lombricine <=> ADP C10H12N5O10P2 + N-Phospho-D-lombricine  (cytosol)

43. L-Serine hydro-lyase (adding homocysteine)
   h2s + L-Serine <=> H2O + L-Cysteine  (cytosol)

44. L-Cystathionine Lysteine-lyase (deaminating)
   H2O + (2R)-2-azaniumyl-4-{[(2R)-2-azaniumyl-2-carboxylatoethyl]sulfanyl}butanoate <=> 2-Oxobutanoate + NH3 + L-Cysteine  (cytosol)

45. L-threonine ammonia-lyase
   L-Threonine <=> 2-Oxobutanoate + NH3  (cytosol)

46. CYSTATHIONINE-BETA-SYNTHASE-RXN
   Homocysteine + L-Serine <=> H2O + (2R)-2-azaniumyl-4-{[(2R)-2-azaniumyl-2-carboxylatoethyl]sulfanyl}butanoate  (cytosol)

47. CDPdiacylglycerol:L-serine 3-O-phosphatidyltransferase
   L-Serine + CDP-diacylglycerol <=> CMP C9H12N3O8P + ps_BS  (cytosol)

48. L-Serine hydro-lyase (adding indoleglycerol-phosphate)
   C'-(3-Indolyl)-glycerol 3-phosphate + L-Serine <=> H2O + L-Tryptophan + Glyceraldehyde3-phosphate  (cytosol)

49. S-aminomethyldihydrolipoylprotein:(6S)-tetrahydrofolate
   thf + S-Aminomethyldihydrolipoylprotein <=> 5,10-Methylenetetrahydrofolate + NH3 + Dihydrolipolprotein  (cytosol)

50. dihydrolipoylprotein:NAD+ oxidoreductase
   NAD+ + Dihydrolipolprotein <=> H+ + NADH + Lipoylprotein  (cytosol)

51. glycine:lipoylprotein oxidoreductase (decarboxylating and
   gly + Lipoylprotein <=> CO2 + S-Aminomethyldihydrolipoylprotein  (cytosol)

52. D-Glycerate:NADP+ 2-oxidoreductase
   (R)-Glycerate + NAD+ <=> H+ + hpyr + NADH  (cytosol)

53. D-Glycerate:NADP+ 2-oxidoreductase
   (R)-Glycerate + NADP+ <=> H+ + hpyr + NADPH  (cytosol)

54. ATP:L-homoserine O-phosphotransferase
   ATP C10H12N5O13P3 + L-Homoserine <=> ADP C10H12N5O10P2 + phom  (cytosol)

55. O-Phospho-L-homoserine phospho-lyase (adding water)
   H2O + phom <=> Phosphate + L-Threonine  (cytosol)

56. L-Homoserine:NAD+ oxidoreductase
   NAD+ + L-Homoserine <=> L-Aspartate 4-semialdehyde + H+ + NADH  (cytosol)

57. L-Homoserine:NADP+ oxidoreductase
   NADP+ + L-Homoserine <=> L-Aspartate 4-semialdehyde + H+ + NADPH  (cytosol)

58. (R)-1-Aminopropan-2-ol:NAD+ oxidoreductase
   NAD+ + 1-Aminopropan-2-ol <=> aact + H+ + NADH  (cytosol)

59. Aminoacetone:oxygen oxidoreductase(deaminating)(flavin-containing)
   aact + H2O + O2 <=> h2o2 + Methylglyoxal + NH3  (cytosol)

60. ATP:L-aspartate 4-phosphotransferase
   asp-L + ATP C10H12N5O13P3 <=> ADP C10H12N5O10P2 + 4-Phospho-L-aspartate  (extracellular space)

61. L-Aspartate-4-semialdehyde:NADP+ oxidoreductase (phosphorylating)
   Phosphate + NADP+ + L-Aspartate 4-semialdehyde <=> H+ + NADPH + 4-Phospho-L-aspartate  (extracellular space)

62. L-O-Phosphoserine phosphohydrolase
   H2O + phosphoserine <=> Phosphate + L-Serine  (extracellular space)

63. L-serine ammonia-lyase
   L-Serine <=> pyr + NH3  (extracellular space)

64. D-serine ammonia-lyase
   D-Serine <=> pyr + NH3  (extracellular space)

65. L-Serine:pyruvate aminotransferase
   pyr + L-Serine <=> L-Alanine + hpyr  (extracellular space)

66. L-Serine:glyoxylate aminotransferase
   glx + L-Serine <=> gly + hpyr  (extracellular space)

67. Glycine:ferricytochrome-c oxidoreductase (deaminating)
   gly + H2O + 2 Cytochrome c3+ <=> 2 H+ + NH3 + glx + 2 Cytochrome c2+  (extracellular space)

68. Aminoacetic acid:oxygen oxidoreductase (deaminating)
   gly + H2O + O2 <=> h2o2 + NH3 + glx  (extracellular space)

69. Glycine:2-oxoglutarate aminotransferase
   akg + gly <=> glu-L + glx  (extracellular space)

70. 3-Phosphoserine:2-oxoglutarate aminotransferase
   akg + phosphoserine <=> glu-L + 3php  (extracellular space)

71. 3-Phospho-D-glycerate:NAD+ 2-oxidoreductase
   NAD+ + 3pg <=> H+ + NADH + 3php  (extracellular space)

72. L-2,4-diaminobutyrate:2-oxoglutarate 4-aminotransferase
   glu-L + L-Aspartate 4-semialdehyde <=> akg + L-2,4-Diaminobutyrate  (extracellular space)

73. L-2,4-diaminobutyrate acetyltransferase
   Acetyl-CoA + L-2,4-Diaminobutyrate <=> CoA + N-gamma-Acetyldiaminobutyrate  (extracellular space)

74. Ectoine hydro-lyase
   N-gamma-Acetyldiaminobutyrate <=> H2O + Ectoine  (extracellular space)

75. rxn07840
   akg + O2 + Ectoine <=> CO2 + succ + 5-Hydroxyectoine  (extracellular space)

76. L-2,4-diaminobutanoate carboxy-lyase
   L-2,4-Diaminobutyrate <=> CO2 + 1,3-Propanediamine  (extracellular space)

77. S-Adenosyl-L-methionine:glycine methyltransferase
   gly + amet <=> S-Adenosyl-L-homocysteine + Sarcosine C3H7NO2  (extracellular space)

78. S-Adenosyl-L-methionine:guanidinoacetate N-methyltransferase
   amet + Guanidinoacetate <=> S-Adenosyl-L-homocysteine + Creatine cytosol  (extracellular space)

79. Creatine amidinohydrolase
   H2O + Creatine cytosol <=> Urea CH4N2O + Sarcosine C3H7NO2  (extracellular space)

80. Sarcosine:oxygen oxidoreductase (demethylating)
   H2O + O2 + Sarcosine C3H7NO2 <=> fald + gly + h2o2  (extracellular space)

81. Sarcosine:(acceptor) oxidoreductase (demethylating)
   H2O + A + Sarcosine C3H7NO2 <=> fald + gly + AH2  (extracellular space)

82. Choline:(acceptor) 1-oxidoreductase
   chol + A <=> AH2 + Betaine aldehyde  (extracellular space)

83. N,N-Dimethylglycine:(acceptor) oxidoreductase (demethylating)
   H2O + A + N,N-Dimethylglycine <=> fald + AH2 + Sarcosine C3H7NO2  (extracellular space)

84. Choline:oxygen 1-oxidoreductase
   chol + O2 <=> h2o2 + Betaine aldehyde  (extracellular space)

85. p-cumic alcohol:NAD+ oxidoreductase
   H2O + NAD+ + Betaine aldehyde <=> 2 H+ + NADH + glyb  (extracellular space)

86. p-Cumic alcohol:NADP+ oxidoreductase
   H2O + NADP+ + Betaine aldehyde <=> 2 H+ + NADPH + glyb  (extracellular space)

87. Trimethylaminoacetate:L-homosysteine S-methyltransferase
   Homocysteine + glyb <=> L-Methionine + N,N-Dimethylglycine  (extracellular space)

88. betaine aldehyde:oxygen oxidoreductase
   H2O + O2 + Betaine aldehyde <=> h2o2 + glyb  (extracellular space)

89. choline,reduced-ferredoxin:oxygen oxidoreductase
   chol + 2 H+ + O2 + 2 Reducedferredoxin <=> 2 H2O + 2 Oxidizedferredoxin + Betaine aldehyde  (extracellular space)

90. choline dehydrogenase
   chol + NAD+ <=> H+ + NADH + Betaine aldehyde  (extracellular space)

91. rxn12191
   chol + NADP+ <=> H+ + NADPH + Betaine aldehyde  (extracellular space)

92. Succinyl-CoA:glycine C-succinyl-transferase(decarboxylating)
   gly + Acetyl-CoA <=> CoA + L-2-Amino-3-oxobutanoate  (extracellular space)

93. L-Threonine:NAD+ oxidoreductase
   NAD+ + L-Threonine <=> H+ + NADH + L-2-Amino-3-oxobutanoate  (extracellular space)

94. L-Arginine:glycine amidinotransferase
   arg-L + gly <=> Ornithine + Guanidinoacetate  (extracellular space)

95. L-Threonine acetaldehyde-lyase
   L-Threonine <=> Acetaldehyde + gly  (extracellular space)

96. L-Allothreonine acetaldehyde-lyase
   athr-L <=> Acetaldehyde + gly  (extracellular space)

97. Succinyl-CoA:glycine C-succinyl-transferase(decarboxylating)
   gly + Succinyl-CoA <=> CO2 + 5aop + CoA  (extracellular space)

98. 5,10-Methylenetetrahydrofolate:glycine hydroxymethyltransferase
   gly + H2O + 5,10-Methylenetetrahydrofolate <=> L-Serine + thf  (extracellular space)

99. L-2-Amino-3-hydroxypropionic acid racemase
   L-Serine <=> D-Serine  (extracellular space)

100. rxn02047
   D-Serine + 2-Amino-5-guanidinovaleric acid <=> orn + D-Lombricine  (extracellular space)

101. ATP:lombricine N-phosphotransferase
   ATP C10H12N5O13P3 + D-Lombricine <=> ADP C10H12N5O10P2 + N-Phospho-D-lombricine  (extracellular space)

102. L-Serine hydro-lyase (adding homocysteine)
   h2s + L-Serine <=> H2O + L-Cysteine  (extracellular space)

103. L-Cystathionine Lysteine-lyase (deaminating)
   H2O + (2R)-2-azaniumyl-4-{[(2R)-2-azaniumyl-2-carboxylatoethyl]sulfanyl}butanoate <=> NH3 + 2-Oxobutanoate + L-Cysteine  (extracellular space)

104. L-threonine ammonia-lyase
   L-Threonine <=> NH3 + 2-Oxobutanoate  (extracellular space)

105. CYSTATHIONINE-BETA-SYNTHASE-RXN
   Homocysteine + L-Serine <=> H2O + (2R)-2-azaniumyl-4-{[(2R)-2-azaniumyl-2-carboxylatoethyl]sulfanyl}butanoate  (extracellular space)

106. CDPdiacylglycerol:L-serine 3-O-phosphatidyltransferase
   L-Serine + CDP-diacylglycerol <=> CMP C9H12N3O8P + ps_BS  (extracellular space)

107. L-Serine hydro-lyase (adding indoleglycerol-phosphate)
   L-Serine + C'-(3-Indolyl)-glycerol 3-phosphate <=> H2O + L-Tryptophan + Glyceraldehyde3-phosphate  (extracellular space)

108. S-aminomethyldihydrolipoylprotein:(6S)-tetrahydrofolate
   thf + S-Aminomethyldihydrolipoylprotein <=> NH3 + 5,10-Methylenetetrahydrofolate + Dihydrolipolprotein  (extracellular space)

109. dihydrolipoylprotein:NAD+ oxidoreductase
   NAD+ + Dihydrolipolprotein <=> H+ + NADH + Lipoylprotein  (extracellular space)

110. glycine:lipoylprotein oxidoreductase (decarboxylating and
   gly + Lipoylprotein <=> CO2 + S-Aminomethyldihydrolipoylprotein  (extracellular space)

111. D-Glycerate:NADP+ 2-oxidoreductase
   (R)-Glycerate + NAD+ <=> H+ + NADH + hpyr  (extracellular space)

112. D-Glycerate:NADP+ 2-oxidoreductase
   (R)-Glycerate + NADP+ <=> H+ + NADPH + hpyr  (extracellular space)

113. ATP:L-homoserine O-phosphotransferase
   ATP C10H12N5O13P3 + L-Homoserine <=> ADP C10H12N5O10P2 + phom  (extracellular space)

114. O-Phospho-L-homoserine phospho-lyase (adding water)
   H2O + phom <=> Phosphate + L-Threonine  (extracellular space)

115. L-Homoserine:NAD+ oxidoreductase
   NAD+ + L-Homoserine <=> H+ + NADH + L-Aspartate 4-semialdehyde  (extracellular space)

116. L-Homoserine:NADP+ oxidoreductase
   NADP+ + L-Homoserine <=> H+ + NADPH + L-Aspartate 4-semialdehyde  (extracellular space)

117. (R)-1-Aminopropan-2-ol:NAD+ oxidoreductase
   NAD+ + 1-Aminopropan-2-ol <=> H+ + NADH + aact  (extracellular space)

118. Aminoacetone:oxygen oxidoreductase(deaminating)(flavin-containing)
   H2O + O2 + aact <=> h2o2 + NH3 + Methylglyoxal  (extracellular space)

119. ATP:L-aspartate 4-phosphotransferase
   asp-L + ATP C10H12N5O13P3 <=> ADP C10H12N5O10P2 + 4-Phospho-L-aspartate  (periplasm)

120. L-Aspartate-4-semialdehyde:NADP+ oxidoreductase (phosphorylating)
   Phosphate + NADP+ + L-Aspartate 4-semialdehyde <=> H+ + NADPH + 4-Phospho-L-aspartate  (periplasm)

121. L-O-Phosphoserine phosphohydrolase
   H2O + phosphoserine <=> Phosphate + L-Serine  (periplasm)

122. L-serine ammonia-lyase
   L-Serine <=> pyr + NH3  (periplasm)

123. D-serine ammonia-lyase
   D-Serine <=> pyr + NH3  (periplasm)

124. L-Serine:pyruvate aminotransferase
   pyr + L-Serine <=> L-Alanine + hpyr  (periplasm)

125. L-Serine:glyoxylate aminotransferase
   glx + L-Serine <=> gly + hpyr  (periplasm)

126. Glycine:ferricytochrome-c oxidoreductase (deaminating)
   gly + H2O + 2 Cytochrome c3+ <=> 2 H+ + NH3 + glx + 2 Cytochrome c2+  (periplasm)

127. Aminoacetic acid:oxygen oxidoreductase (deaminating)
   gly + H2O + O2 <=> h2o2 + NH3 + glx  (periplasm)

128. Glycine:2-oxoglutarate aminotransferase
   akg + gly <=> glu-L + glx  (periplasm)

129. 3-Phosphoserine:2-oxoglutarate aminotransferase
   akg + phosphoserine <=> glu-L + 3php  (periplasm)

130. 3-Phospho-D-glycerate:NAD+ 2-oxidoreductase
   NAD+ + 3pg <=> H+ + NADH + 3php  (periplasm)

131. L-2,4-diaminobutyrate:2-oxoglutarate 4-aminotransferase
   glu-L + L-Aspartate 4-semialdehyde <=> akg + L-2,4-Diaminobutyrate  (periplasm)

132. L-2,4-diaminobutyrate acetyltransferase
   Acetyl-CoA + L-2,4-Diaminobutyrate <=> CoA + N-gamma-Acetyldiaminobutyrate  (periplasm)

133. Ectoine hydro-lyase
   N-gamma-Acetyldiaminobutyrate <=> H2O + Ectoine  (periplasm)

134. rxn07840
   akg + O2 + Ectoine <=> CO2 + succ + 5-Hydroxyectoine  (periplasm)

135. L-2,4-diaminobutanoate carboxy-lyase
   L-2,4-Diaminobutyrate <=> CO2 + 1,3-Propanediamine  (periplasm)

136. S-Adenosyl-L-methionine:glycine methyltransferase
   gly + amet <=> S-Adenosyl-L-homocysteine + Sarcosine C3H7NO2  (periplasm)

137. S-Adenosyl-L-methionine:guanidinoacetate N-methyltransferase
   amet + Guanidinoacetate <=> S-Adenosyl-L-homocysteine + Creatine cytosol  (periplasm)

138. Creatine amidinohydrolase
   H2O + Creatine cytosol <=> Urea CH4N2O + Sarcosine C3H7NO2  (periplasm)

139. Sarcosine:oxygen oxidoreductase (demethylating)
   H2O + O2 + Sarcosine C3H7NO2 <=> fald + gly + h2o2  (periplasm)

140. Sarcosine:(acceptor) oxidoreductase (demethylating)
   H2O + A + Sarcosine C3H7NO2 <=> fald + gly + AH2  (periplasm)

141. Choline:(acceptor) 1-oxidoreductase
   chol + A <=> AH2 + Betaine aldehyde  (periplasm)

142. N,N-Dimethylglycine:(acceptor) oxidoreductase (demethylating)
   H2O + A + N,N-Dimethylglycine <=> fald + AH2 + Sarcosine C3H7NO2  (periplasm)

143. Choline:oxygen 1-oxidoreductase
   chol + O2 <=> h2o2 + Betaine aldehyde  (periplasm)

144. p-cumic alcohol:NAD+ oxidoreductase
   H2O + NAD+ + Betaine aldehyde <=> 2 H+ + NADH + glyb  (periplasm)

145. p-Cumic alcohol:NADP+ oxidoreductase
   H2O + NADP+ + Betaine aldehyde <=> 2 H+ + NADPH + glyb  (periplasm)

146. Trimethylaminoacetate:L-homosysteine S-methyltransferase
   Homocysteine + glyb <=> L-Methionine + N,N-Dimethylglycine  (periplasm)

147. betaine aldehyde:oxygen oxidoreductase
   H2O + O2 + Betaine aldehyde <=> h2o2 + glyb  (periplasm)

148. choline,reduced-ferredoxin:oxygen oxidoreductase
   chol + 2 H+ + O2 + 2 Reducedferredoxin <=> 2 H2O + 2 Oxidizedferredoxin + Betaine aldehyde  (periplasm)

149. choline dehydrogenase
   chol + NAD+ <=> H+ + NADH + Betaine aldehyde  (periplasm)

150. rxn12191
   chol + NADP+ <=> H+ + NADPH + Betaine aldehyde  (periplasm)

151. Succinyl-CoA:glycine C-succinyl-transferase(decarboxylating)
   gly + Acetyl-CoA <=> CoA + L-2-Amino-3-oxobutanoate  (periplasm)

152. L-Threonine:NAD+ oxidoreductase
   NAD+ + L-Threonine <=> H+ + NADH + L-2-Amino-3-oxobutanoate  (periplasm)

153. L-Arginine:glycine amidinotransferase
   arg-L + gly <=> Ornithine + Guanidinoacetate  (periplasm)

154. L-Threonine acetaldehyde-lyase
   L-Threonine <=> Acetaldehyde + gly  (periplasm)

155. L-Allothreonine acetaldehyde-lyase
   athr-L <=> Acetaldehyde + gly  (periplasm)

156. Succinyl-CoA:glycine C-succinyl-transferase(decarboxylating)
   gly + Succinyl-CoA <=> CO2 + 5aop + CoA  (periplasm)

157. 5,10-Methylenetetrahydrofolate:glycine hydroxymethyltransferase
   gly + H2O + 5,10-Methylenetetrahydrofolate <=> L-Serine + thf  (periplasm)

158. L-2-Amino-3-hydroxypropionic acid racemase
   L-Serine <=> D-Serine  (periplasm)

159. rxn02047
   D-Serine + 2-Amino-5-guanidinovaleric acid <=> orn + D-Lombricine  (periplasm)

160. ATP:lombricine N-phosphotransferase
   ATP C10H12N5O13P3 + D-Lombricine <=> ADP C10H12N5O10P2 + N-Phospho-D-lombricine  (periplasm)

161. L-Serine hydro-lyase (adding homocysteine)
   h2s + L-Serine <=> H2O + L-Cysteine  (periplasm)

162. L-Cystathionine Lysteine-lyase (deaminating)
   H2O + (2R)-2-azaniumyl-4-{[(2R)-2-azaniumyl-2-carboxylatoethyl]sulfanyl}butanoate <=> NH3 + 2-Oxobutanoate + L-Cysteine  (periplasm)

163. L-threonine ammonia-lyase
   L-Threonine <=> NH3 + 2-Oxobutanoate  (periplasm)

164. CYSTATHIONINE-BETA-SYNTHASE-RXN
   Homocysteine + L-Serine <=> H2O + (2R)-2-azaniumyl-4-{[(2R)-2-azaniumyl-2-carboxylatoethyl]sulfanyl}butanoate  (periplasm)

165. CDPdiacylglycerol:L-serine 3-O-phosphatidyltransferase
   L-Serine + CDP-diacylglycerol <=> CMP C9H12N3O8P + ps_BS  (periplasm)

166. L-Serine hydro-lyase (adding indoleglycerol-phosphate)
   L-Serine + C'-(3-Indolyl)-glycerol 3-phosphate <=> H2O + L-Tryptophan + Glyceraldehyde3-phosphate  (periplasm)

167. S-aminomethyldihydrolipoylprotein:(6S)-tetrahydrofolate
   thf + S-Aminomethyldihydrolipoylprotein <=> NH3 + 5,10-Methylenetetrahydrofolate + Dihydrolipolprotein  (periplasm)

168. dihydrolipoylprotein:NAD+ oxidoreductase
   NAD+ + Dihydrolipolprotein <=> H+ + NADH + Lipoylprotein  (periplasm)

169. glycine:lipoylprotein oxidoreductase (decarboxylating and
   gly + Lipoylprotein <=> CO2 + S-Aminomethyldihydrolipoylprotein  (periplasm)

170. D-Glycerate:NADP+ 2-oxidoreductase
   (R)-Glycerate + NAD+ <=> H+ + NADH + hpyr  (periplasm)

171. D-Glycerate:NADP+ 2-oxidoreductase
   (R)-Glycerate + NADP+ <=> H+ + NADPH + hpyr  (periplasm)

172. ATP:L-homoserine O-phosphotransferase
   ATP C10H12N5O13P3 + L-Homoserine <=> ADP C10H12N5O10P2 + phom  (periplasm)

173. O-Phospho-L-homoserine phospho-lyase (adding water)
   H2O + phom <=> Phosphate + L-Threonine  (periplasm)

174. L-Homoserine:NAD+ oxidoreductase
   NAD+ + L-Homoserine <=> H+ + NADH + L-Aspartate 4-semialdehyde  (periplasm)

175. L-Homoserine:NADP+ oxidoreductase
   NADP+ + L-Homoserine <=> H+ + NADPH + L-Aspartate 4-semialdehyde  (periplasm)

176. (R)-1-Aminopropan-2-ol:NAD+ oxidoreductase
   NAD+ + 1-Aminopropan-2-ol <=> H+ + NADH + aact  (periplasm)

177. Aminoacetone:oxygen oxidoreductase(deaminating)(flavin-containing)
   H2O + O2 + aact <=> h2o2 + NH3 + Methylglyoxal  (periplasm)

178. D-Glycerate-3-phosphate phosphohydrolase
   3pg + H2O <=> (R)-Glycerate + Phosphate  (cytosol)

179. ATP:(R)-glycerate 3-phosphotransferase
   ATP C10H12N5O13P3 + (R)-Glycerate <=> 3pg + ADP C10H12N5O10P2  (cytosol)

180. D-Glycerate-3-phosphate phosphohydrolase
   H2O + 3pg <=> (R)-Glycerate + Phosphate  (extracellular space)

181. ATP:(R)-glycerate 3-phosphotransferase
   (R)-Glycerate + ATP C10H12N5O13P3 <=> ADP C10H12N5O10P2 + 3pg  (extracellular space)

182. D-Glycerate-3-phosphate phosphohydrolase
   H2O + 3pg <=> (R)-Glycerate + Phosphate  (periplasm)

183. ATP:(R)-glycerate 3-phosphotransferase
   (R)-Glycerate + ATP C10H12N5O13P3 <=> ADP C10H12N5O10P2 + 3pg  (periplasm)

Subsystem: Glycine, serine and threonine metabolism